Thiamine metabolism in Segatella copri
Subsystem of 165179.0 (lanl/friendlyNets), a genome-scale metabolic model of Segatella copri. It holds 9 reactions and 10 genes.
The model file names no subsystems; reactions are grouped by the subsystem or pathway that their identifiers have in BiGG, VMH, KEGG or MetaCyc, so a group may be only a fragment of its pathway.

reaction | equation | compartment | EC | gene rule | PMID
ATP:4-amino-5-hydroxymethyl-2-methylpyrimidine 5-phosphotransferase | Toxopyrimidine + ATP -> 4-Amino-5-phosphomethyl-2-methylpyrimidine + ADP + H+ | cytosol | 2.7.1.49 | QNT67455.1 or QNT65208.1 | -
ATP:4-amino-2-methyl-5-phosphomethylpyrimidine phosphotransferase | ATP + H+ + 4-Amino-5-phosphomethyl-2-methylpyrimidine -> ADP + 4-Amino-2-methyl-5-diphosphomethylpyrimidine | cytosol | 2.7.4.7 | QNT67455.1 or QNT65208.1 | -
2-methyl-4-amino-5-hydroxymethylpyrimidine-diphosphate:4-methyl-5-(2-phosphoethyl)-thiazole 2-methyl-4-aminopyridine-5-methenyltransferase | 4-Methyl-5--2-phosphoethyl-thiazole + 4-Amino-2-methyl-5-diphosphomethylpyrimidine -> Thiamine phosphate + PPi | cytosol | 2.5.1.3 | QNT65449.1 or QNT66175.1 | -
ATP:thiamin-phosphate phosphotransferase | ATP + H+ + Thiamine phosphate -> ADP + TPP | cytosol | 2.7.4.16 | QNT65213.1 | -
thiamine-phosphate diphosphorylase | 2 H+ + 4-Amino-2-methyl-5-diphosphomethylpyrimidine + 2-(2-Carboxy-4-methylthiazol-5-yl)ethyl phosphate -> CO2 + PPi + Thiamine phosphate | cytosol | 2.5.1.3 | QNT65449.1 or QNT66175.1 | -
thiC (gene name) | S-Adenosyl-L-methionine + AIR <-> CO + 5'-Deoxyadenosine + Formate + L-Methionine + H+ + 4-Amino-5-phosphomethyl-2-methylpyrimidine | cytosol | 4.1.99.17 | QNT66099.1 | -
1-Deoxy-D-xylulose-5-phosphate pyruvate-lyase (carboxylating) | Pyruvate + H+ + Glyceraldehyde3-phosphate -> CO2 + 1-deoxy-D-xylulose5-phosphate | cytosol | 2.2.1.7 | QNT66748.1 or QNT66466.1 | -
ATP:4-methyl-5-(2-hydroxyethyl)-thiazole 2-phosphotransferase | 4-Methyl-5--2-hydroxyethyl-thiazole + ATP -> ADP + H+ + 4-Methyl-5--2-phosphoethyl-thiazole | cytosol | 2.7.1.50 | QNT67983.1 | -
2-(2-carboxy-4-methylthiazol-5-yl)ethyl phosphate isomerase | (2R,5Z)-4-methyl-5-[2-(phosphonatooxy)ethylidene]-2,5-dihydro-1,3-thiazole-2-carboxylate -> 2-(2-Carboxy-4-methylthiazol-5-yl)ethyl phosphate | cytosol | 5.3.99.10 | QNT65207.1 | -